Thiamine metabolism in Rubrivivax gelatinosus (strain NBRC 100245 / IL144)
Subsystem of Path2Models BMID000000141363, a genome-scale metabolic model of Rubrivivax gelatinosus (strain NBRC 100245 / IL144). It holds 9 reactions and 11 genes.
The model assigns no subsystems; reactions are grouped by the KEGG pathway of their KEGG reaction, so a group may be only a fragment of its pathway. Arrows are two-way because the pipeline did not curate directions.

1. L-cysteine:[ThiI] sulfurtransferase, EC 2.8.1.7
   L-cysteine zwitterion + [Enzyme]-cysteine ⇌ L-alanine zwitterion + [Enzyme]-S-sulfanylcysteine  (intracellular)
   Genes: RGE_15420 or RGE_19940 or RGE_42750 or RGE_43040

2. ATP:4-methyl-5-(2-hydroxyethyl)-thiazole 2-phosphotransferase, EC 2.7.1.50
   H(+) + ADP + 4-methyl-5-(2-phosphonatooxyethyl)thiazole(2-) ⇌ ATP + 5-(2-hydroxyethyl)-4-methylthiazole  (intracellular)
   Genes: RGE_41700

3. ATP:4-amino-2-methyl-5-phosphomethylpyrimidine phosphotransferase, EC 2.7.4.7
   2-Methyl-4-amino-5-hydroxymethylpyrimidine diphosphate + ADP ⇌ ATP + 4-amino-2-methyl-5-phosphonatomethylpyrimidine(2-)  (intracellular)
   Genes: RGE_41680 or RGE_42130

4. ATP:4-amino-5-hydroxymethyl-2-methylpyrimidine 5-phosphotransferase, EC 2.7.1.49
   H(+) + ADP + 4-amino-2-methyl-5-phosphonatomethylpyrimidine(2-) ⇌ ATP + 4-amino-5-hydroxymethyl-2-methylpyrimidine  (intracellular)
   Genes: RGE_41680 or RGE_42130

5. R03472
   4-amino-5-hydroxymethyl-2-methylpyrimidine ⇌ 5-amino-1-(5-phosphonato-D-ribosyl)imidazol-3-ium  (intracellular)
   Genes: RGE_35570

6. 2-methyl-4-amino-5-hydroxymethylpyrimidine-diphosphate:4-methyl-5-(2-phosphoethyl)-thiazole 2-methyl-4-aminopyridine-5-methenyltransferase, EC 2.5.1.3
   H(+) + 2-Methyl-4-amino-5-hydroxymethylpyrimidine diphosphate + 4-methyl-5-(2-phosphonatooxyethyl)thiazole(2-) ⇌ diphosphate(3-) + thiamine(1+) monophosphate(2-)  (intracellular)
   Genes: RGE_41690

7. ATP:thiamin-phosphate phosphotransferase, EC 2.7.4.16
   ATP + thiamine(1+) monophosphate(2-) ⇌ ADP + Thiamine diphosphate  (intracellular)
   Genes: RGE_45220

8. Thiamin diphosphate phosphohydrolase, EC 3.6.1.15
   H2O + Thiamine diphosphate ⇌ H(+) + thiamine(1+) monophosphate(2-) + phosphate  (intracellular)
   Genes: RGE_45220

9. 1-Deoxy-D-xylulose-5-phosphate pyruvate-lyase (carboxylating), EC 2.2.1.7
   H(+) + pyruvate + D-glyceraldehyde 3-phosphate ⇌ CO(2) + 1-deoxy-D-xylulose 5-phosphate(2-)  (intracellular)
   Genes: RGE_16690

Genes: RGE_45220, RGE_15420, RGE_19940, RGE_42750, RGE_43040, RGE_35570, RGE_41700, RGE_41680, RGE_42130, RGE_41690, RGE_16690